Murein Biosynthesis in Lactobacillus parabrevis ATCC 53295 RODS DW
Subsystem of EMBL GEMs Lactobacillus parabrevis ATCC 53295 RODS DW, a genome-scale metabolic model of Lactobacillus parabrevis ATCC 53295 RODS DW. It holds 7 reactions and 6 genes.
The model file names no subsystems; reactions are grouped by the subsystem or pathway that their identifiers have in BiGG, VMH, KEGG or MetaCyc, so a group may be only a fragment of its pathway.

reaction | equation | compartment | EC | gene rule | PMID
Murein D,D-carboxypeptidase (murein5p3p) (periplasm) | H2O + Two linked disacharide pentapeptide and tripeptide murein units (uncrosslinked, middle of chain) => D-Alanine + Two linked disacharide tetrapeptide and tripeptide murein units (uncrosslinked, middle of chain) | periplasm | 3.4.16.4 | WP_020088460.1 or WP_020089810.1 or WP_033388851.1 | -
Murein L,D-carboxypeptidase (murein4p3p) (periplasm) | H2O + Two linked disacharide tetrapeptide and tripeptide murein units (uncrosslinked, middle of chain) => D-Alanine + Two linked disacharide tripeptide murein units (uncrosslinked, middle of chain) | periplasm | 3.4.17.13 | - | -
Murein polymerizing transglycosylase | 2 Undecaprenyl-diphospho-N-acetylmuramoyl-(N-acetylglucosamine)-L-ala-D-glu-meso-2,6-diaminopimeloyl-D-ala-D-ala [cytosol] => 2 H+ [cytosol] + 2 Undecaprenyl diphosphate [cytosol] + Two linked disacharide pentapeptide murein units (uncrosslinked, middle of chain) [periplasm] | several | - | WP_020088817.1 or WP_020089243.1 | -
Murein crosslinking transpeptidase 1B:(A2pm->A2pm) (periplasm) | Two linked disacharide pentapeptide murein units (uncrosslinked, middle of chain) => D-Alanyl-D-alanine + Two disacharide linked murein units, pentapeptide corsslinked tripeptide (A2pm->A2pm) (middle of chain) | periplasm | - | ACEPSU_RS07675 | -
Murein D,D-carboxypeptidase (murein5p5p) (periplasm) | H2O + Two linked disacharide pentapeptide murein units (uncrosslinked, middle of chain) => D-Alanine + Two linked disacharide pentapeptide and tetrapeptide murein units (uncrosslinked, middle of chain) | periplasm | 3.4.16.4 | WP_020088460.1 or WP_020089810.1 or WP_033388851.1 | -
Murein D,D-carboxypeptidase (murein5p4p) (periplasm) | H2O + Two linked disacharide pentapeptide and tetrapeptide murein units (uncrosslinked, middle of chain) => D-Alanine + Two linked disacharide tetrapeptide murein units (uncrosslinked, middle of chain) | periplasm | 3.4.16.4 | WP_020088460.1 or WP_020089810.1 or WP_033388851.1 | -
Murein L,D-carboxypeptidase (murein4p4p) (periplasm) | H2O + Two linked disacharide tetrapeptide murein units (uncrosslinked, middle of chain) => D-Alanine + Two linked disacharide tetrapeptide and tripeptide murein units (uncrosslinked, middle of chain) | periplasm | 3.4.17.13 | - | -

Genes: ACEPSU_RS07675, WP_020088460.1, WP_020089810.1, WP_033388851.1, WP_020088817.1, WP_020089243.1